temp_beforeGIMME (diCenzo-Lab/011_2023_Soybean_FBA): bja00740
Organism: an organism or community that the file does not name
9 reactions and 6 genes.
The model file names no subsystems; reactions are grouped by the subsystem or pathway that their identifiers have in BiGG, VMH, KEGG or MetaCyc, so a group may be only a fragment of its pathway.

1. Bacteroid_DB4PS
   Bacteroid_ru5p__D → Bacteroid_db4p + Bacteroid_for + Bacteroid_h  (cytosol)
   Genes: Bacteroid_blr2615

2. Bacteroid_RBFSa
   Bacteroid_4r5au + Bacteroid_db4p → Bacteroid_dmlz + 2 Bacteroid_h2o + Bacteroid_pi  (cytosol)
   Genes: Bacteroid_bll5029 or Bacteroid_bll7452

3. Bacteroid_RBFSb
   2 Bacteroid_dmlz → Bacteroid_4r5au + Bacteroid_ribflv  (cytosol)
   Genes: Bacteroid_bll5030

4. Bacteroid_RBFK
   Bacteroid_atp + Bacteroid_ribflv → Bacteroid_adp + Bacteroid_fmn + Bacteroid_h  (cytosol)
   Genes: Bacteroid_blr7480

5. Bacteroid_FMNAT
   Bacteroid_atp + Bacteroid_fmn + Bacteroid_h → Bacteroid_fad + Bacteroid_ppi  (cytosol)
   Genes: Bacteroid_blr7480

6. Bacteroid_APRAUR
   Bacteroid_5apru + Bacteroid_h + Bacteroid_nadph → Bacteroid_5aprbu + Bacteroid_nadp  (cytosol)
   Genes: Bacteroid_bll5031

7. Bacteroid_PMDPHT
   Bacteroid_5aprbu + Bacteroid_h2o → Bacteroid_4r5au + Bacteroid_pi  (cytosol)

8. Bacteroid_DHPPDA
   Bacteroid_25drapp + Bacteroid_h2o + Bacteroid_h → Bacteroid_5apru + Bacteroid_nh3  (cytosol)
   Genes: Bacteroid_bll5031

9. Bacteroid_GTPCII2
   Bacteroid_gtp + 3 Bacteroid_h2o → Bacteroid_25drapp + Bacteroid_for + 2 Bacteroid_h + Bacteroid_ppi  (cytosol)
   Genes: Bacteroid_blr2615